One subsystem of Lactobacillus delbrueckii subsp. indicus DSM 15996 (Tjmoutinho/Lactobacillus), a genome-scale metabolic model of Lactobacillus delbrueckii subsp. indicus DSM 15996: 3 reactions and 2 genes.
The model file names no subsystems; reactions are grouped by the subsystem or pathway that their identifiers have in BiGG, VMH, KEGG or MetaCyc, so a group may be only a fragment of its pathway.

1. beta-D-Galactosyl-1,4-beta-D-glucosylceramide galactohydrolase, EC 3.2.1.23
   H2O + LacCer <=> Galactose + Glucocerebroside  (cytosol)
   Genes: 1423824_._3_._peg_._1845

2. beta-D-Galactosyl-1,4-beta-D-glucosylceramide galactohydrolase, EC 3.2.1.23
   H2O + LacCer <=> beta D-Galactose + Glucocerebroside  (cytosol)
   Genes: 1423824_._3_._peg_._1845

3. Sphingomyelin cholinephosphohydrolase, EC 3.1.4.12
   H2O + Sphingomyelin <=> H+ + Ceramide + Phosphocholine  (cytosol)
   Genes: 1423824_._3_._peg_._623

Subsystem: Sphingolipid metabolism